Generated by homology with MetaCyc database (JunGeng/Microbiota-D3): partial TCA cycle (obligate autotrophs)
Organism: Bacteroides thetaiotaomicron
7 reactions and 9 genes.

1. fumarase;fumarate hydratase;fumarase C;fumarase A;fumarase B (FUMHYDR-RXN), EC 4.2.1.2
   (S)-malate <-> fumarate + H2O  (system)
   Genes: NP_811169.1
   Rhea 12463; KEGG R01082

2. succinyl-CoA synthetase (ADP-forming);succinate-CoA ligase;Succinyl-CoA ligase;succinyl-CoA ligase (SUCCCOASYN-RXN), EC 6.2.1.5
   ATP + CoA + succinate <-> ADP + phosphate + succinyl-CoA  (system)
   Genes: NP_809700.1 or NP_809701.1
   Rhea 17664; KEGG R00405

3. malate dehydrogenase;malate dehydrogenase (NAD-linked);malate dehydrogenase (NAD) (MALATE-DEH-RXN), EC 1.1.1.37
   (S)-malate + NAD+ <-> NADH + oxaloacetate + H+  (system)
   Genes: NP_812822.1
   Rhea 21435; KEGG R00342

4. citrate synthase (CITSYN-RXN), EC 2.3.3.16, 2.3.3.1
   acetyl-CoA + oxaloacetate + H2O -> citrate + CoA + H+  (system)
   Genes: NP_810983.2
   Rhea 16846; KEGG R00351

5. citrate hydro-lyase;citrate dehydratase;citrate hydro-lyase (cis-aconitate-forming);aconitase;aconitate hydratase;Cytoplasmic aconitate hydratase (ACONITATEDEHYDR-RXN)
   citrate <-> cis-aconitate + H2O  (system)
   Genes: NP_810985.1
   Rhea 10231; KEGG R01325

6. aspartate aminotransferase;aspartate transaminase (ASPAMINOTRANS-RXN), EC 2.6.1.1
   2-oxoglutarate + L-aspartate <-> L-glutamate + oxaloacetate  (system)
   Genes: NP_811328.1
   Rhea 21827; KEGG R00355

7. glutamate dehydrogenase 1 (NADP-dependent);glutamate dehydrogenase 2 (NADP-dependent);glutamate dehydrogenase (NADP-dependent);L-glutamate:NADP+ oxidoreductase (deaminating) (GLUTDEHYD-RXN), EC 1.4.1.4
   L-glutamate + NADP+ + H2O <-> 2-oxoglutarate + ammonium + NADPH + H+  (system)
   Genes: NP_810883.1 or NP_810886.1
   Rhea 11615; KEGG R00248

Genes: NP_810883.1, NP_810886.1, NP_811169.1, NP_810983.2, NP_810985.1, NP_811328.1, NP_809700.1, NP_809701.1, NP_812822.1